A KEGG organism pathway
Organism: Streptococcus suis T15 (Prokaryotes > Bacteria > Bacilli > Streptococcus)
The steps and any description are KEGG's general ones. This genome's genes are matched to them by orthology.

[Interactions and regulation (reference wiring, genes placed by orthology)]
* Oxygen activates ciaH.
* ciaH activates ciaR by phosphorylation.
* T15_0049 [comR] induces expression of comX1_2/T15_0099 [comX1_2].
* luxS is linked to R-THMF (relation type not given).

[Genes]
* luxS (T15_0411): S-ribosylhomocysteinase [K07173; EC 4.4.1.21]
* aroF (T15_0712): phospho-2-dehydro-3-deoxyheptonate aldolase [K01626; EC 2.5.1.54]
* T15_0713: phospho-2-dehydro-3-deoxyheptonate aldolase [K01626; EC 2.5.1.54]
* livK (T15_1549): Extracellular ligand-binding receptor [K01999]
* livH (T15_1548): branched chain amino acid ABC transporter permease [K01997]
* T15_1547: hypothetical protein [K01998]
* T15_1546: hypothetical protein [K01995]
* livF (T15_1545): ABC transporter related protein [K01996]
* slo (T15_0552): hemolysin [K11031]
* ciaH (T15_0809): ciaH gene product [K14982; EC 2.7.13.3]
* ciaR (T15_0810): response regulator [K14983]
* T15_0049: putative DNA-binding protein [K20342]
* comX1_2 (T15_0016): Signal transduction histidine kinase [K12296]
* T15_0099: Signal transduction histidine kinase [K12296]
* T15_1764: putative oligopeptide-binding protein OppA precursor [K02035]
* T15_1928: oppA gene product [K02035]
* T15_1925: peptide ABC transporter transporter permease [K02033]
* T15_1924: peptide ABC transporter permease [K02034]
* T15_1927: peptide ABC transporter transporter ATPase [K02031]
* T15_1926: peptide ABC transporter ATPase [K02032]
* lacD (T15_0704): tagatose 1,6-diphosphate aldolase [K01635; EC 4.1.2.40]
* T15_0896: tagatose 1,6-diphosphate aldolase 1 [K01635; EC 4.1.2.40]
* yidC (T15_1781): preprotein translocase subunit YidC [K03217]
* T15_2085: hypothetical protein [K03217]
* secE (T15_2056): preprotein translocase subunit SecE [K03073]
* secG (T15_0562): preprotein translocase subunit SecG [K03075]
* secY (T15_0091): preprotein translocase subunit SecY [K03076]
* yajC (T15_0746): preprotein translocase subunit YajC [K03210]
* T15_2038: preprotein translocase subunit [K03210]
* secA (T15_1875): preprotein translocase subunit SecA [K03070; EC 7.4.2.8]
* ftsY (T15_0768): Signal recognition particle GTPase [K03110]
* ffh (T15_1097): signal recognition particle protein [K03106; EC 3.6.5.4]
* T15_1080: hypothetical protein [K20489]

Name of this pathway: Quorum sensing - Streptococcus suis T15
KEGG pathway ssui02024
Class: Cellular Processes > Cellular community - prokaryotes
